EMBL GEMs Lachnospira multipara ATCC 19207: Carbohydrates and related molecules
Organism: Lachnospira multipara ATCC 19207
7 reactions and 3 genes.
The model file names no subsystems; reactions are grouped by the subsystem or pathway that their identifiers have in BiGG, VMH, KEGG or MetaCyc, so a group may be only a fragment of its pathway.

1. Arabinose reductase (ARABRr), EC 1.1.1.2, 1.1.1.21
   L-Arabinose + H+ + NADPH <=> NADP+ + L Arabinitol  (cytosol)
   Genes: WP_027430672.1

2. Beta glucosidase  cellobiose (BG_CELLB), EC 3.2.1.21, 3.2.1.74
   H2O + Cellobiose => 2 D-Glucose  (extracellular space)
   Genes: WP_034245855.1

3. Beta glucosidase  methyl alpha D glucoside (BG_MADG), EC 3.2.1.21
   H2O + Alpha Methyl D glucoside => D-Glucose + Methanol  (extracellular space)
   Genes: WP_034245855.1

4. Beta glucosidase (BG_MBDG), EC 3.2.1.21
   H2O + Beta Methylglucoside => D-Glucose + Methanol  (extracellular space)
   Genes: WP_034245855.1

5. Methyl cis aconitase (MCA)
   2-Methylcitrate <=> Methylisocitrate  (cytosol)

6. Maltodextrin glucosidase  dextrin (MLTG6)
   2 H2O + Dextrin => 2 D-Glucose  (cytosol)
   Genes: WP_027431303.1

7. Salicin 6 phosphate glucohydrolase (S6PG), EC 3.2.1.86
   H2O + Salicin 6-phosphate => D-Glucose 6-phosphate + 2 Hydroxymethyl phenol  (cytosol)
   Genes: WP_034245855.1